The Consensus Genome-Scale Metabolic Model of Yeast (hongzhonglu/digital_cell_course): Glycerophospholipid metabolism
Organism: Saccharomyces cerevisiae S288C
87 reactions and 12 genes.

reaction | equation | compartment | EC | gene rule | PMID
r_0274: choline phosphate cytididyltransferase | choline phosphate + CTP + H+ → CDP-choline + diphosphate | cytoplasm | 2.7.7.15 | PCT1 | -
r_0368: ethanolamine kinase | ATP + ethanolamine → ADP + H+ + O-phosphoethanolamine | cytoplasm | 2.7.1.32, 2.7.1.82 | EKI1 or CKI1 | 9506987
r_2324: acyl dhap reductase (16:0), ER membrane | H+ + NADPH + acylglycerone phosphate (16:0) → NADP(+) + 1-acyl-sn-glycerol 3-phosphate (16:0) | endoplasmic reticulum membrane | 1.1.1.101 | AYR1 | 22345606
r_2325: acyl dhap reductase (16:1), ER membrane | H+ + NADPH + acylglycerone phosphate (16:1) → NADP(+) + 1-acyl-sn-glycerol 3-phosphate (16:1) | endoplasmic reticulum membrane | 1.1.1.101 | AYR1 | 22345606
r_2326: acyl dhap reductase (18:0), ER membrane | H+ + NADPH + acylglycerone phosphate (18:0) → NADP(+) + 1-acyl-sn-glycerol 3-phosphate (18:0) | endoplasmic reticulum membrane | 1.1.1.101 | AYR1 | 22345606
r_2327: acyl dhap reductase (18:1), ER membrane | H+ + NADPH + acylglycerone phosphate (18:1) → NADP(+) + 1-acyl-sn-glycerol 3-phosphate (18:1) | endoplasmic reticulum membrane | 1.1.1.101 | AYR1 | 22345606
r_2328: acyl dhap reductase (16:0), lipid particle | H+ + acylglycerone phosphate (16:0) + NADPH → 1-acyl-sn-glycerol 3-phosphate (16:0) + NADP(+) | lipid particle | 1.1.1.101 | AYR1 | 22345606
r_2329: acyl dhap reductase (16:1), lipid particle | H+ + acylglycerone phosphate (16:1) + NADPH → 1-acyl-sn-glycerol 3-phosphate (16:1) + NADP(+) | lipid particle | 1.1.1.101 | AYR1 | 22345606
r_2330: acyl dhap reductase (18:0), lipid particle | H+ + acylglycerone phosphate (18:0) + NADPH → 1-acyl-sn-glycerol 3-phosphate (18:0) + NADP(+) | lipid particle | 1.1.1.101 | AYR1 | 22345606
r_2331: acyl dhap reductase (18:1), lipid particle | H+ + acylglycerone phosphate (18:1) + NADPH → 1-acyl-sn-glycerol 3-phosphate (18:1) + NADP(+) | lipid particle | 1.1.1.101 | AYR1 | 22345606
r_2440: CDP-diacylglycerol synthase (1-16:0, 2-16:1), mitochondrial membrane | phosphatidate (1-16:0, 2-16:1) + CTP + H+ ⇌ diphosphate + CDP-diacylglycerol (1-16:0, 2-16:1) | mitochondrial membrane | 2.7.7.41 | CDS1 | 22345606
r_2441: CDP-diacylglycerol synthase (1-16:1, 2-16:1), mitochondrial membrane | CTP + H+ + phosphatidate (1-16:1, 2-16:1) ⇌ diphosphate + CDP-diacylglycerol (1-16:1, 2-16:1) | mitochondrial membrane | 2.7.7.41 | CDS1 | 22345606
r_2442: CDP-diacylglycerol synthase (1-18:0, 2-16:1), mitochondrial membrane | CTP + H+ + phosphatidate (1-18:0, 2-16:1) ⇌ diphosphate + CDP-diacylglycerol (1-18:0, 2-16:1) | mitochondrial membrane | 2.7.7.41 | CDS1 | 22345606
r_2443: CDP-diacylglycerol synthase (1-18:1, 2-16:1), mitochondrial membrane | CTP + H+ + phosphatidate (1-18:1, 2-16:1) ⇌ diphosphate + CDP-diacylglycerol (1-18:1, 2-16:1) | mitochondrial membrane | 2.7.7.41 | CDS1 | 22345606
r_2444: CDP-diacylglycerol synthase (1-16:0, 2-18:1), mitochondrial membrane | CTP + H+ + phosphatidate (1-16:0, 2-18:1) ⇌ diphosphate + CDP-diacylglycerol (1-16:0, 2-18:1) | mitochondrial membrane | 2.7.7.41 | CDS1 | 22345606
r_2445: CDP-diacylglycerol synthase (1-16:1, 2-18:1), mitochondrial membrane | CTP + H+ + phosphatidate (1-16:1, 2-18:1) ⇌ diphosphate + CDP-diacylglycerol (1-16:1, 2-18:1) | mitochondrial membrane | 2.7.7.41 | CDS1 | 22345606
r_2472: PS decarboxylase (1-16:0, 2-16:1), Golgi membrane | phosphatidyl-L-serine (1-16:0, 2-16:1) → CO2 + phosphatidylethanolamine (1-16:0, 2-16:1) | Golgi membrane | 4.1.1.65 | PSD2 | 22345606
r_2473: PS decarboxylase (1-16:1, 2-16:1), Golgi membrane | phosphatidyl-L-serine (1-16:1, 2-16:1) → CO2 + phosphatidylethanolamine (1-16:1, 2-16:1) | Golgi membrane | 4.1.1.65 | PSD2 | 22345606
r_2474: PS decarboxylase (1-18:0, 2-16:1), Golgi membrane | phosphatidyl-L-serine (1-18:0, 2-16:1) → CO2 + phosphatidylethanolamine (1-18:0, 2-16:1) | Golgi membrane | 4.1.1.65 | PSD2 | 22345606
r_2475: PS decarboxylase (1-18:1, 2-16:1), Golgi membrane | phosphatidyl-L-serine (1-18:1, 2-16:1) → CO2 + phosphatidylethanolamine (1-18:1, 2-16:1) | Golgi membrane | 4.1.1.65 | PSD2 | 22345606
r_2476: PS decarboxylase (1-16:0, 2-18:1), Golgi membrane | phosphatidyl-L-serine (1-16:0, 2-18:1) → CO2 + phosphatidylethanolamine (1-16:0, 2-18:1) | Golgi membrane | 4.1.1.65 | PSD2 | 22345606
r_2477: PS decarboxylase (1-16:1, 2-18:1), Golgi membrane | phosphatidyl-L-serine (1-16:1, 2-18:1) → CO2 + phosphatidylethanolamine (1-16:1, 2-18:1) | Golgi membrane | 4.1.1.65 | PSD2 | 22345606
r_2478: PS decarboxylase (1-18:0, 2-18:1), Golgi membrane | phosphatidyl-L-serine (1-18:0, 2-18:1) → CO2 + phosphatidylethanolamine (1-18:0, 2-18:1) | Golgi membrane | 4.1.1.65 | PSD2 | 22345606
r_2479: PS decarboxylase (1-18:1, 2-18:1), Golgi membrane | phosphatidyl-L-serine (1-18:1, 2-18:1) → CO2 + phosphatidylethanolamine (1-18:1, 2-18:1) | Golgi membrane | 4.1.1.65 | PSD2 | 22345606
r_2480: PS decarboxylase (1-16:0, 2-16:1), vacuolar membrane | phosphatidyl-L-serine (1-16:0, 2-16:1) → CO2 + phosphatidylethanolamine (1-16:0, 2-16:1) | vacuolar membrane | 4.1.1.65 | PSD2 | 22345606
r_2481: PS decarboxylase (1-16:1, 2-16:1), vacuolar membrane | phosphatidyl-L-serine (1-16:1, 2-16:1) → CO2 + phosphatidylethanolamine (1-16:1, 2-16:1) | vacuolar membrane | 4.1.1.65 | PSD2 | 22345606
r_2482: PS decarboxylase (1-18:0, 2-16:1), vacuolar membrane | phosphatidyl-L-serine (1-18:0, 2-16:1) → CO2 + phosphatidylethanolamine (1-18:0, 2-16:1) | vacuolar membrane | 4.1.1.65 | PSD2 | 22345606
r_2483: PS decarboxylase (1-18:1, 2-16:1), vacuolar membrane | phosphatidyl-L-serine (1-18:1, 2-16:1) → CO2 + phosphatidylethanolamine (1-18:1, 2-16:1) | vacuolar membrane | 4.1.1.65 | PSD2 | 22345606
r_2484: PS decarboxylase (1-16:0, 2-18:1), vacuolar membrane | phosphatidyl-L-serine (1-16:0, 2-18:1) → CO2 + phosphatidylethanolamine (1-16:0, 2-18:1) | vacuolar membrane | 4.1.1.65 | PSD2 | 22345606
r_2485: PS decarboxylase (1-16:1, 2-18:1), vacuolar membrane | phosphatidyl-L-serine (1-16:1, 2-18:1) → CO2 + phosphatidylethanolamine (1-16:1, 2-18:1) | vacuolar membrane | 4.1.1.65 | PSD2 | 22345606
r_2486: PS decarboxylase (1-18:0, 2-18:1), vacuolar membrane | phosphatidyl-L-serine (1-18:0, 2-18:1) → CO2 + phosphatidylethanolamine (1-18:0, 2-18:1) | vacuolar membrane | 4.1.1.65 | PSD2 | 22345606
r_2487: PS decarboxylase (1-18:1, 2-18:1), vacuolar membrane | phosphatidyl-L-serine (1-18:1, 2-18:1) → CO2 + phosphatidylethanolamine (1-18:1, 2-18:1) | vacuolar membrane | 4.1.1.65 | PSD2 | 22345606
r_2488: PE methyltransferase (1-16:0, 2-16:1), ER membrane | phosphatidylethanolamine (1-16:0, 2-16:1) + S-adenosyl-L-methionine → H+ + S-adenosyl-L-homocysteine + phosphatidyl-N-methylethanolamine (1-16:0, 2-16:1) | endoplasmic reticulum membrane | 2.1.1.17, 2.1.1.71 | CHO2 or OPI3 | 22345606
r_2496: phosphatidyl-N-methylethanolamine methyltransferase (1-16:0, 2-16:1), ER membrane | S-adenosyl-L-methionine + phosphatidyl-N-methylethanolamine (1-16:0, 2-16:1) → H+ + S-adenosyl-L-homocysteine + phosphatidyl-N,N-dimethylethanolamine (1-16:0, 2-16:1) | endoplasmic reticulum membrane | 2.1.1.17, 2.1.1.71 | OPI3 | 22345606
r_2504: phosphatidyl-N,N-dimethylethanolamine methyltransferase (1-16:0, 2-16:1), ER membrane | S-adenosyl-L-methionine + phosphatidyl-N,N-dimethylethanolamine (1-16:0, 2-16:1) → H+ + S-adenosyl-L-homocysteine + phosphatidylcholine (1-16:0, 2-16:1) | endoplasmic reticulum membrane | 2.1.1.17, 2.1.1.71 | OPI3 | 22345606
r_2489: PE methyltransferase (1-16:1, 2-16:1), ER membrane | S-adenosyl-L-methionine + phosphatidylethanolamine (1-16:1, 2-16:1) → H+ + S-adenosyl-L-homocysteine + phosphatidyl-N-methylethanolamine (1-16:1, 2-16:1) | endoplasmic reticulum membrane | 2.1.1.17, 2.1.1.71 | CHO2 or OPI3 | 22345606
r_2497: phosphatidyl-N-methylethanolamine methyltransferase (1-16:1, 2-16:1), ER membrane | S-adenosyl-L-methionine + phosphatidyl-N-methylethanolamine (1-16:1, 2-16:1) → H+ + S-adenosyl-L-homocysteine + phosphatidyl-N,N-dimethylethanolamine (1-16:1, 2-16:1) | endoplasmic reticulum membrane | 2.1.1.17, 2.1.1.71 | OPI3 | 22345606
r_2505: phosphatidyl-N,N-dimethylethanolamine methyltransferase (1-16:1, 2-16:1), ER membrane | S-adenosyl-L-methionine + phosphatidyl-N,N-dimethylethanolamine (1-16:1, 2-16:1) → H+ + S-adenosyl-L-homocysteine + phosphatidylcholine (1-16:1, 2-16:1) | endoplasmic reticulum membrane | 2.1.1.17, 2.1.1.71 | OPI3 | 22345606
r_2490: PE methyltransferase (1-18:0, 2-16:1), ER membrane | S-adenosyl-L-methionine + phosphatidylethanolamine (1-18:0, 2-16:1) → H+ + S-adenosyl-L-homocysteine + phosphatidyl-N-methylethanolamine (1-18:0, 2-16:1) | endoplasmic reticulum membrane | 2.1.1.17, 2.1.1.71 | CHO2 or OPI3 | 22345606
r_2491: PE methyltransferase (1-18:1, 2-16:1), ER membrane | S-adenosyl-L-methionine + phosphatidylethanolamine (1-18:1, 2-16:1) → H+ + S-adenosyl-L-homocysteine + phosphatidyl-N-methylethanolamine (1-18:1, 2-16:1) | endoplasmic reticulum membrane | 2.1.1.17, 2.1.1.71 | CHO2 or OPI3 | 22345606
r_2492: PE methyltransferase (1-16:0, 2-18:1), ER membrane | S-adenosyl-L-methionine + phosphatidylethanolamine (1-16:0, 2-18:1) → H+ + S-adenosyl-L-homocysteine + phosphatidyl-N-methylethanolamine (1-16:0, 2-18:1) | endoplasmic reticulum membrane | 2.1.1.17, 2.1.1.71 | CHO2 or OPI3 | 22345606
r_2500: phosphatidyl-N-methylethanolamine methyltransferase (1-16:0, 2-18:1), ER membrane | S-adenosyl-L-methionine + phosphatidyl-N-methylethanolamine (1-16:0, 2-18:1) → H+ + S-adenosyl-L-homocysteine + phosphatidyl-N,N-dimethylethanolamine (1-16:0, 2-18:1) | endoplasmic reticulum membrane | 2.1.1.17, 2.1.1.71 | OPI3 | 22345606
r_2508: phosphatidyl-N,N-dimethylethanolamine methyltransferase (1-16:0, 2-18:1), ER membrane | S-adenosyl-L-methionine + phosphatidyl-N,N-dimethylethanolamine (1-16:0, 2-18:1) → H+ + S-adenosyl-L-homocysteine + phosphatidylcholine (1-16:0, 2-18:1) | endoplasmic reticulum membrane | 2.1.1.17, 2.1.1.71 | OPI3 | 22345606
r_2493: PE methyltransferase (1-16:1, 2-18:1), ER membrane | S-adenosyl-L-methionine + phosphatidylethanolamine (1-16:1, 2-18:1) → H+ + S-adenosyl-L-homocysteine + phosphatidyl-N-methylethanolamine (1-16:1, 2-18:1) | endoplasmic reticulum membrane | 2.1.1.17, 2.1.1.71 | CHO2 or OPI3 | 22345606
r_2494: PE methyltransferase (1-18:0, 2-18:1), ER membrane | S-adenosyl-L-methionine + phosphatidylethanolamine (1-18:0, 2-18:1) → H+ + S-adenosyl-L-homocysteine + phosphatidyl-N-methylethanolamine (1-18:0, 2-18:1) | endoplasmic reticulum membrane | 2.1.1.17, 2.1.1.71 | CHO2 or OPI3 | 22345606
r_2502: phosphatidyl-N-methylethanolamine methyltransferase (1-18:0, 2-18:1), ER membrane | S-adenosyl-L-methionine + phosphatidyl-N-methylethanolamine (1-18:0, 2-18:1) → H+ + S-adenosyl-L-homocysteine + phosphatidyl-N,N-dimethylethanolamine (1-18:0, 2-18:1) | endoplasmic reticulum membrane | 2.1.1.17, 2.1.1.71 | OPI3 | 22345606
r_2510: phosphatidyl-N,N-dimethylethanolamine methyltransferase (1-18:0, 2-18:1), ER membrane | S-adenosyl-L-methionine + phosphatidyl-N,N-dimethylethanolamine (1-18:0, 2-18:1) → H+ + S-adenosyl-L-homocysteine + phosphatidylcholine (1-18:0, 2-18:1) | endoplasmic reticulum membrane | 2.1.1.17, 2.1.1.71 | OPI3 | 22345606
r_2495: PE methyltransferase (1-18:1, 2-18:1), ER membrane | S-adenosyl-L-methionine + phosphatidylethanolamine (1-18:1, 2-18:1) → H+ + S-adenosyl-L-homocysteine + phosphatidyl-N-methylethanolamine (1-18:1, 2-18:1) | endoplasmic reticulum membrane | 2.1.1.17, 2.1.1.71 | CHO2 or OPI3 | 22345606
r_2512: DAG kinase (1-16:0, 2-16:1), ER membrane | H+ + diglyceride (1-16:0, 2-16:1) + CTP → phosphatidate (1-16:0, 2-16:1) + CDP | endoplasmic reticulum membrane | 2.7.1.174 | DGK1 | 22345606
r_2432: CDP-diacylglycerol synthase (1-16:0, 2-16:1), ER membrane | H+ + phosphatidate (1-16:0, 2-16:1) + CTP ⇌ diphosphate + CDP-diacylglycerol (1-16:0, 2-16:1) | endoplasmic reticulum membrane | 2.7.7.41 | CDS1 | 22345606
r_2446: PS synthase (1-16:0, 2-16:1), ER membrane | CDP-diacylglycerol (1-16:0, 2-16:1) + L-serine → 2 H+ + CMP + phosphatidyl-L-serine (1-16:0, 2-16:1) | endoplasmic reticulum membrane | 2.7.8.8 | CHO1 | 22345606
r_2513: DAG kinase (1-16:1, 2-16:1), ER membrane | H+ + diglyceride (1-16:1, 2-16:1) + CTP → phosphatidate (1-16:1, 2-16:1) + CDP | endoplasmic reticulum membrane | 2.7.1.174 | DGK1 | 22345606
r_2433: CDP-diacylglycerol synthase (1-16:1, 2-16:1), ER membrane | H+ + phosphatidate (1-16:1, 2-16:1) + CTP ⇌ diphosphate + CDP-diacylglycerol (1-16:1, 2-16:1) | endoplasmic reticulum membrane | 2.7.7.41 | CDS1 | 22345606
r_2447: PS synthase (1-16:1, 2-16:1), ER membrane | CDP-diacylglycerol (1-16:1, 2-16:1) + L-serine → 2 H+ + CMP + phosphatidyl-L-serine (1-16:1, 2-16:1) | endoplasmic reticulum membrane | 2.7.8.8 | CHO1 | 22345606
r_2514: DAG kinase (1-18:0, 2-16:1), ER membrane | H+ + diglyceride (1-18:0, 2-16:1) + CTP → phosphatidate (1-18:0, 2-16:1) + CDP | endoplasmic reticulum membrane | 2.7.1.174 | DGK1 | 22345606
r_2434: CDP-diacylglycerol synthase (1-18:0, 2-16:1), ER membrane | H+ + phosphatidate (1-18:0, 2-16:1) + CTP ⇌ diphosphate + CDP-diacylglycerol (1-18:0, 2-16:1) | endoplasmic reticulum membrane | 2.7.7.41 | CDS1 | 22345606
r_2448: PS synthase (1-18:0, 2-16:1), ER membrane | CDP-diacylglycerol (1-18:0, 2-16:1) + L-serine → 2 H+ + CMP + phosphatidyl-L-serine (1-18:0, 2-16:1) | endoplasmic reticulum membrane | 2.7.8.8 | CHO1 | 22345606
r_2515: DAG kinase (1-18:1, 2-16:1), ER membrane | H+ + diglyceride (1-18:1, 2-16:1) + CTP → phosphatidate (1-18:1, 2-16:1) + CDP | endoplasmic reticulum membrane | 2.7.1.174 | DGK1 | 22345606
r_2435: CDP-diacylglycerol synthase (1-18:1, 2-16:1), ER membrane | H+ + phosphatidate (1-18:1, 2-16:1) + CTP ⇌ diphosphate + CDP-diacylglycerol (1-18:1, 2-16:1) | endoplasmic reticulum membrane | 2.7.7.41 | CDS1 | 22345606
r_2449: PS synthase (1-18:1, 2-16:1), ER membrane | CDP-diacylglycerol (1-18:1, 2-16:1) + L-serine → 2 H+ + CMP + phosphatidyl-L-serine (1-18:1, 2-16:1) | endoplasmic reticulum membrane | 2.7.8.8 | CHO1 | 22345606
r_2516: DAG kinase (1-16:0, 2-18:1), ER membrane | H+ + diglyceride (1-16:0, 2-18:1) + CTP → phosphatidate (1-16:0, 2-18:1) + CDP | endoplasmic reticulum membrane | 2.7.1.174 | DGK1 | 22345606
r_2436: CDP-diacylglycerol synthase (1-16:0, 2-18:1), ER membrane | H+ + phosphatidate (1-16:0, 2-18:1) + CTP ⇌ diphosphate + CDP-diacylglycerol (1-16:0, 2-18:1) | endoplasmic reticulum membrane | 2.7.7.41 | CDS1 | 22345606
r_2450: PS synthase (1-16:0, 2-18:1), ER membrane | CDP-diacylglycerol (1-16:0, 2-18:1) + L-serine → 2 H+ + CMP + phosphatidyl-L-serine (1-16:0, 2-18:1) | endoplasmic reticulum membrane | 2.7.8.8 | CHO1 | 22345606
r_2517: DAG kinase (1-16:1, 2-18:1), ER membrane | H+ + diglyceride (1-16:1, 2-18:1) + CTP → phosphatidate (1-16:1, 2-18:1) + CDP | endoplasmic reticulum membrane | 2.7.1.174 | DGK1 | 22345606
r_2437: CDP-diacylglycerol synthase (1-16:1, 2-18:1), ER membrane | H+ + phosphatidate (1-16:1, 2-18:1) + CTP ⇌ diphosphate + CDP-diacylglycerol (1-16:1, 2-18:1) | endoplasmic reticulum membrane | 2.7.7.41 | CDS1 | 22345606
r_2451: PS synthase (1-16:1, 2-18:1), ER membrane | CDP-diacylglycerol (1-16:1, 2-18:1) + L-serine → 2 H+ + CMP + phosphatidyl-L-serine (1-16:1, 2-18:1) | endoplasmic reticulum membrane | 2.7.8.8 | CHO1 | 22345606
r_2518: DAG kinase (1-18:0, 2-18:1), ER membrane | H+ + diglyceride (1-18:0, 2-18:1) + CTP → phosphatidate (1-18:0, 2-18:1) + CDP | endoplasmic reticulum membrane | 2.7.1.174 | DGK1 | 22345606
r_2438: CDP-diacylglycerol synthase (1-18:0, 2-18:1), ER membrane | H+ + phosphatidate (1-18:0, 2-18:1) + CTP ⇌ diphosphate + CDP-diacylglycerol (1-18:0, 2-18:1) | endoplasmic reticulum membrane | 2.7.7.41 | CDS1 | 22345606
r_2452: PS synthase (1-18:0, 2-18:1), ER membrane | CDP-diacylglycerol (1-18:0, 2-18:1) + L-serine → 2 H+ + CMP + phosphatidyl-L-serine (1-18:0, 2-18:1) | endoplasmic reticulum membrane | 2.7.8.8 | CHO1 | 22345606
r_2519: DAG kinase (1-18:1, 2-18:1), ER membrane | H+ + diglyceride (1-18:1, 2-18:1) + CTP → phosphatidate (1-18:1, 2-18:1) + CDP | endoplasmic reticulum membrane | 2.7.1.174 | DGK1 | 22345606
r_2439: CDP-diacylglycerol synthase (1-18:1, 2-18:1), ER membrane | H+ + phosphatidate (1-18:1, 2-18:1) + CTP ⇌ diphosphate + CDP-diacylglycerol (1-18:1, 2-18:1) | endoplasmic reticulum membrane | 2.7.7.41 | CDS1 | 22345606
r_2453: PS synthase (1-18:1, 2-18:1), ER membrane | CDP-diacylglycerol (1-18:1, 2-18:1) + L-serine → 2 H+ + CMP + phosphatidyl-L-serine (1-18:1, 2-18:1) | endoplasmic reticulum membrane | 2.7.8.8 | CHO1 | 22345606
r_2542: PGP phosphatase (1-16:0, 2-16:1), mitochondrial membrane | 3-(3-sn-phosphatidyl)-sn-glycerol 1-phosphate (1-16:0, 2-16:1) + H2O → 2 H+ + phosphatidylglycerol (1-16:0, 2-16:1) + phosphate | mitochondrial membrane | 3.1.3.27 | GEP4 | 22345606
r_2543: PGP phosphatase (1-16:1, 2-16:1), mitochondrial membrane | 3-(3-sn-phosphatidyl)-sn-glycerol 1-phosphate (1-16:1, 2-16:1) + H2O → 2 H+ + phosphate + phosphatidylglycerol (1-16:1, 2-16:1) | mitochondrial membrane | 3.1.3.27 | GEP4 | 22345606
r_2544: PGP phosphatase (1-18:0, 2-16:1), mitochondrial membrane | 3-(3-sn-phosphatidyl)-sn-glycerol 1-phosphate (1-18:0, 2-16:1) + H2O → 2 H+ + phosphate + phosphatidylglycerol (1-18:0, 2-16:1) | mitochondrial membrane | 3.1.3.27 | GEP4 | 22345606
r_2545: PGP phosphatase (1-18:1, 2-16:1), mitochondrial membrane | 3-(3-sn-phosphatidyl)-sn-glycerol 1-phosphate (1-18:1, 2-16:1) + H2O → 2 H+ + phosphate + phosphatidylglycerol (1-18:1, 2-16:1) | mitochondrial membrane | 3.1.3.27 | GEP4 | 22345606
r_2546: PGP phosphatase (1-16:0, 2-18:1), mitochondrial membrane | 3-(3-sn-phosphatidyl)-sn-glycerol 1-phosphate (1-16:0, 2-18:1) + H2O → 2 H+ + phosphate + phosphatidylglycerol (1-16:0, 2-18:1) | mitochondrial membrane | 3.1.3.27 | GEP4 | 22345606
r_2547: PGP phosphatase (1-16:1, 2-18:1), mitochondrial membrane | 3-(3-sn-phosphatidyl)-sn-glycerol 1-phosphate (1-16:1, 2-18:1) + H2O → 2 H+ + phosphate + phosphatidylglycerol (1-16:1, 2-18:1) | mitochondrial membrane | 3.1.3.27 | GEP4 | 22345606
r_2812: lysoPC acyltransferase (1-16:0, 2-16:1), mitochondrial membrane | 1-acylglycerophosphocholine (16:0) + palmitoleoyl-CoA(4-) → phosphatidylcholine (1-16:0, 2-16:1) + CoA | mitochondrial membrane | - | - | -
r_2813: lysoPC acyltransferase (1-16:0, 2-18:1), mitochondrial membrane | 1-acylglycerophosphocholine (16:0) + oleoyl-CoA → phosphatidylcholine (1-16:0, 2-18:1) + CoA | mitochondrial membrane | - | - | -
r_2814: lysoPC acyltransferase (1-16:1, 2-16:1), mitochondrial membrane | 1-acylglycerophosphocholine (16:1) + palmitoleoyl-CoA(4-) → phosphatidylcholine (1-16:1, 2-16:1) + CoA | mitochondrial membrane | - | - | -
r_2815: lysoPC acyltransferase (1-16:1, 2-18:1), mitochondrial membrane | 1-acylglycerophosphocholine (16:1) + oleoyl-CoA → phosphatidylcholine (1-16:1, 2-18:1) + CoA | mitochondrial membrane | - | - | -
r_2816: lysoPC acyltransferase (1-18:0, 2-16:1), mitochondrial membrane | 1-acylglycerophosphocholine (18:0) + palmitoleoyl-CoA(4-) → phosphatidylcholine (1-18:0, 2-16:1) + CoA | mitochondrial membrane | - | - | -
r_2817: lysoPC acyltransferase (1-18:0, 2-18:1), mitochondrial membrane | 1-acylglycerophosphocholine (18:0) + oleoyl-CoA → phosphatidylcholine (1-18:0, 2-18:1) + CoA | mitochondrial membrane | - | - | -
r_2818: lysoPC acyltransferase (1-18:1, 2-16:1), mitochondrial membrane | 1-acylglycerophosphocholine (18:1) + palmitoleoyl-CoA(4-) → phosphatidylcholine (1-18:1, 2-16:1) + CoA | mitochondrial membrane | - | - | -
r_2819: lysoPC acyltransferase (1-18:1, 2-18:1), mitochondrial membrane | 1-acylglycerophosphocholine (18:1) + oleoyl-CoA → phosphatidylcholine (1-18:1, 2-18:1) + CoA | mitochondrial membrane | - | - | -
r_4309: Putative esterase YMR210W (EC 3.1.1.-) | H2O + 1-oleoyl-sn-glycerol → glycerol + H+ + oleate | cytoplasm | 3.1.1.- | MGL2 | -